SRR9206144.asm1 (Gibbons-Lab/2021_microbiome_course_data): Xenobiotic tolerance
Organism: an organism or community that the file does not name
11 reactions and 5 genes.
The model file names no subsystems; reactions are grouped by the subsystem or pathway that their identifiers have in BiGG, VMH, KEGG or MetaCyc, so a group may be only a fragment of its pathway.

reaction | equation | compartment | EC | gene rule | PMID
TNT nitroreductase 4 Hydroxylamino 2 6 dinitrotoluene | H+ + 2 NADPH + 2 4 6 Trinitrotoluene => 4 Hydroxylamino 2 6 dinitrotoluene + H2O + 2 NADP+ | cytosol | - | k141_67_67 or k141_71_2 | -
2 4 6 dinitrotoluene meisenheimer dihydrideTNT derived hydroxylamines condensation | 4 Hydroxylamino 2 6 dinitrotoluene + 2 4 6 trinitrotoluene Meisenheimer dihydride complex => N N bis 3 5 dinitrotolyl amine + H2O + Nitrite | cytosol | - | none (spontaneous) | -
N N bis 3 5 dinitrotolyl  amine extrusion pump | N N bis 3 5 dinitrotolyl amine [cytosol] + H+ [periplasm] => N N bis 3 5 dinitrotolyl amine [extracellular space] + H+ [cytosol] | several | - | k141_10_22 and k141_151_33 and k141_99_22 | -
TNT nitroreductase 4 Hydroxylamino 2 6 dinitrotoluene | H+ + 2 NADH + 2 4 6 Trinitrotoluene => 4 Hydroxylamino 2 6 dinitrotoluene + H2O + 2 NAD+ | cytosol | - | k141_71_2 | -
TNT nitroreductase 2 Hydroxylamino 4 6 dinitrotoluene | H+ + 2 NADPH + 2 4 6 Trinitrotoluene => 2 Hydroxylamino 4 6 dinitrotoluene + H2O + 2 NADP+ | cytosol | - | k141_71_2 | -
2 4 6 dinitrotoluene meisenheimer dihydrideTNT derived hydroxylamines condensation | 2 Hydroxylamino 4 6 dinitrotoluene + 2 4 6 trinitrotoluene Meisenheimer dihydride complex => N 2 methyl 3 5 dinitrophenyl 4 methyl 3 5 dinitroaniline + H2O + Nitrite | cytosol | - | none (spontaneous) | -
N  2 methyl 3 5 dinitrophenyl  4 methyl 3 5 dinitroaniline extrusion pump | N 2 methyl 3 5 dinitrophenyl 4 methyl 3 5 dinitroaniline [cytosol] + H+ [periplasm] => N 2 methyl 3 5 dinitrophenyl 4 methyl 3 5 dinitroaniline [extracellular space] + H+ [cytosol] | several | - | k141_10_22 and k141_151_33 and k141_99_22 | -
TNT nitroreductase 2 Hydroxylamino 4 6 dinitrotoluene | H+ + 2 NADH + 2 4 6 Trinitrotoluene => 2 Hydroxylamino 4 6 dinitrotoluene + H2O + 2 NAD+ | cytosol | - | k141_71_2 | -
TNT nitroreductase Meisenheimer monohydride complex forming | H+ + NADPH + 2 2 4 6 Trinitrotoluene => NADP+ + 2 2 4 6 Trinitrotoluene Meisenheimer monohydride complex | cytosol | - | - | -
TNT nitroreductase Meisenheimer dihydride complex forming | H+ + NADPH + 2 2 4 6 Trinitrotoluene Meisenheimer monohydride complex => NADP+ + 2 2 4 6 trinitrotoluene Meisenheimer dihydride complex | cytosol | - | - | -
2 4 6 trinitrotoluene extrusion pump | H+ [periplasm] + 2 4 6 Trinitrotoluene [cytosol] => H+ [cytosol] + 2 4 6 Trinitrotoluene [extracellular space] | several | - | k141_10_22 and k141_151_33 and k141_99_22 | -